One subsystem of 1807752.0 (lanl/friendlyNets), a genome-scale metabolic model of Bacteroidales bacterium H4: 9 reactions and 8 genes.
The model file names no subsystems; reactions are grouped by the subsystem or pathway that their identifiers have in BiGG, VMH, KEGG or MetaCyc, so a group may be only a fragment of its pathway.

1. D-Fructose 1-phosphate D-glyceraldehyde-3-phosphate-lyase, EC 4.1.2.13
   D-fructose-1-phosphate ⇌ D-Glyceraldehyde + Glycerone-phosphate  (cytosol)
   Genes: MDA3823259.1

2. D-Glucitol:NAD+ 2-oxidoreductase, EC 1.1.1.124, 1.1.1.138, 1.1.1.14
   Sorbitol + NAD ⇌ NADH + H+ + D-Fructose  (cytosol)
   Genes: MDA3823643.1

3. L-fucose aldose-ketose-isomerase, EC 5.3.1.25, 5.3.1.3
   L-Fucose ⇌ L-Fuculose  (cytosol)
   Genes: MDA3822173.1

4. L-Rhamnose ketol-isomerase, EC 5.3.1.14
   L-Rhamnose ⇌ L-Rhamnulose  (cytosol)
   Genes: MDA3823335.1

5. ATP:L-rhamnulose 1-phosphotransferase, EC 2.7.1.5
   L-Rhamnulose + ATP → L-Rhamnulose 1-phosphate + ADP + H+  (cytosol)
   Genes: MDA3823404.1

6. L-Rhamnose ketol-isomerase, EC 5.3.1.14
   beta-L-Rhamnose ⇌ L-Rhamnulose  (cytosol)
   Genes: MDA3823335.1

7. L-Rhamnose ketol-isomerase, EC 5.3.1.14
   alpha-L-Rhamnose ⇌ L-Rhamnulose  (cytosol)
   Genes: MDA3823335.1

8. D-Mannose 6-phosphate 1,6-phosphomutase, EC 5.4.2.8
   D-mannose-6-phosphate ⇌ D-Mannose1-phosphate  (cytosol)
   Genes: MDA3822558.1 or MDA3822175.1 or MDA3823099.1

9. D-Mannitol-1-phosphate:NAD+ 5-oxidoreductase, EC 1.1.1.140
   NAD + D-mannitol-1-phosphate → NADH + H+ + 6-O-phosphonato-beta-D-fructofuranose  (cytosol)

Genes: MDA3823404.1, MDA3823259.1, MDA3823643.1, MDA3822173.1, MDA3823335.1, MDA3822558.1, MDA3822175.1, MDA3823099.1

Subsystem: Fructose and mannose metabolism